A KEGG organism pathway
Organism: Tenacibaculum platacis (Prokaryotes > Bacteria > Bacteroidota > Tenacibaculum)
Genes are placed on KEGG's reference pathway by orthology. The organism may not use every step.
Only part of this genome's gene assignments is listed here. (part 1 of 2)

## Reaction sequence 1 (genes listed for only part of it)
1. 5-Phospho-alpha-D-ribose 1-diphosphate <=> 1-(5-Phospho-D-ribosyl)-ATP. 1-(5-Phospho-D-ribosyl)-ATP + Diphosphate <=> ATP + 5-Phospho-alpha-D-ribose 1-diphosphate (R01071, EC 2.4.2.17). Catalysed by ATP phosphoribosyltransferase: hisG (T19A05C_0638).
2. 1-(5-Phospho-D-ribosyl)-ATP <=> Phosphoribosyl-AMP. 1-(5-Phospho-D-ribosyl)-ATP + H2O <=> Phosphoribosyl-AMP + Diphosphate (R04035, EC 3.6.1.31). Catalysed by phosphoribosyl-AMP cyclohydrolase / phosphoribosyl-ATP pyrophosphohydrolase: hisI (T19A05C_0629).
3. Phosphoribosyl-AMP <=> 5-(5-Phospho-D-ribosylaminoformimino)-1-(5-phosphoribosyl)-imidazole-4-carboxamide. Phosphoribosyl-AMP + H2O <=> 5-(5-Phospho-D-ribosylaminoformimino)-1-(5-phosphoribosyl)-imidazole-4-carboxamide (R04037, EC 3.5.4.19). Catalysed by phosphoribosyl-AMP cyclohydrolase / phosphoribosyl-ATP pyrophosphohydrolase: hisI.
4. 5-(5-Phospho-D-ribosylaminoformimino)-1-(5-phosphoribosyl)-imidazole-4-carboxamide <=> N-(5'-Phospho-D-1'-ribulosylformimino)-5-amino-1-(5''-phospho-D-ribosyl)-4-imidazolecarboxamide. Reaction R04640.
5. N-(5'-Phospho-D-1'-ribulosylformimino)-5-amino-1-(5''-phospho-D-ribosyl)-4-imidazolecarboxamide <=> D-erythro-1-(Imidazol-4-yl)glycerol 3-phosphate. N-(5'-Phospho-D-1'-ribulosylformimino)-5-amino-1-(5''-phospho-D-ribosyl)-4-imidazolecarboxamide + L-Glutamine <=> D-erythro-1-(Imidazol-4-yl)glycerol 3-phosphate + 1-(5'-Phosphoribosyl)-5-amino-4-imidazolecarboxamide + L-Glutamate (R04558, EC 4.3.2.10). Catalysed by imidazole glycerol-phosphate synthase subunit HisF: hisF (T19A05C_0631), hisF (T19A05C_1408); imidazole glycerol-phosphate synthase subunit HisH: hisH (T19A05C_0634), hisH (T19A05C_1409).
6. D-erythro-1-(Imidazol-4-yl)glycerol 3-phosphate <=> 3-(Imidazol-4-yl)-2-oxopropyl phosphate. D-erythro-1-(Imidazol-4-yl)glycerol 3-phosphate <=> 3-(Imidazol-4-yl)-2-oxopropyl phosphate + H2O (R03457, EC 4.2.1.19). Catalysed by imidazoleglycerol-phosphate dehydratase / histidinol-phosphatase: hisB (T19A05C_0635).
7. 3-(Imidazol-4-yl)-2-oxopropyl phosphate <=> L-Histidinol phosphate. L-Histidinol phosphate + 2-Oxoglutarate <=> 3-(Imidazol-4-yl)-2-oxopropyl phosphate + L-Glutamate (R03243, EC 2.6.1.9). Catalysed by histidinol-phosphate aminotransferase: hisC (T19A05C_0636).
8. L-Histidinol phosphate <=> L-Histidinol. L-Histidinol phosphate + H2O <=> L-Histidinol + Orthophosphate (R03013, EC 3.1.3.15). Catalysed by imidazoleglycerol-phosphate dehydratase / histidinol-phosphatase: hisB.
9. L-Histidinol <=> L-Histidinal. L-Histidinol + NAD+ <=> L-Histidinal + NADH + H+ (R03012, EC 1.1.1.23). Catalysed by histidinol dehydrogenase: hisD (T19A05C_0637).
10. L-Histidinal <=> L-Histidine. L-Histidinal + H2O + NAD+ <=> L-Histidine + NADH + H+ (R01163, EC 1.1.1.23). Catalysed by histidinol dehydrogenase: hisD.

## Reaction sequence 2 (genes listed for only part of it)
1. L-Glutamate <=> L-Glutamyl-tRNA(Glu). tRNA(Glu) + L-Glutamate + ATP <=> L-Glutamyl-tRNA(Glu) + Diphosphate + AMP (R05578, EC 6.1.1.17). Catalysed by glutamyl-tRNA synthetase: gltX (T19A05C_2357).
2. L-Glutamyl-tRNA(Glu) <=> (S)-4-Amino-5-oxopentanoate. L-Glutamyl-tRNA(Glu) + NADPH + H+ <=> (S)-4-Amino-5-oxopentanoate + tRNA(Glu) + NADP+ (R04109, EC 1.2.1.70). Catalysed by glutamyl-tRNA reductase: hemA (T19A05C_0176).
3. (S)-4-Amino-5-oxopentanoate <=> 5-Aminolevulinate. Reaction R02272.
4. 5-Aminolevulinate <=> Porphobilinogen. 2 5-Aminolevulinate <=> Porphobilinogen + 2 H2O (R00036, EC 4.2.1.24). Catalysed by porphobilinogen synthase: hemB (T19A05C_0178).
5. Porphobilinogen <=> Hydroxymethylbilane. Reaction R00084.
6. Hydroxymethylbilane <=> Uroporphyrinogen III. Reaction R03165.
7. Uroporphyrinogen III <=> Coproporphyrinogen III. Uroporphyrinogen III <=> Coproporphyrinogen III + 4 CO2 (R03197, EC 4.1.1.37). Catalysed by uroporphyrinogen decarboxylase: hemE (T19A05C_0182).
8. Coproporphyrinogen III <=> Protoporphyrinogen IX. Coproporphyrinogen III + Oxygen <=> Protoporphyrinogen IX + 2 CO2 + 2 H2O (R03220, EC 1.3.3.3). Catalysed by coproporphyrinogen III oxidase: hemF (T19A05C_0185).
9. Protoporphyrinogen IX => Protoporphyrin. Reaction R03222 or R09489 or R12605.
10. Protoporphyrin <=> Heme. Protoporphyrin + Fe2+ <=> Heme + 2 H+ (R00310, EC 4.98.1.1). Catalysed by protoporphyrin/coproporphyrin ferrochelatase: hemH (T19A05C_0171).

## Reaction sequence 3 (genes listed for only part of it)
1. L-Aspartate <=> 4-Phospho-L-aspartate. Reaction R00480.
2. 4-Phospho-L-aspartate <=> L-Aspartate 4-semialdehyde. L-Aspartate 4-semialdehyde + Orthophosphate + NADP+ <=> 4-Phospho-L-aspartate + NADPH + H+ (R02291, EC 1.2.1.11). Catalysed by aspartate-semialdehyde dehydrogenase: asd (T19A05C_2519).
3. L-Aspartate 4-semialdehyde <=> (2S,4S)-4-Hydroxy-2,3,4,5-tetrahydrodipicolinate. Reaction R10147.
4. (2S,4S)-4-Hydroxy-2,3,4,5-tetrahydrodipicolinate <=> 2,3,4,5-Tetrahydrodipicolinate. 2,3,4,5-Tetrahydrodipicolinate + NAD+ + H2O <=> (2S,4S)-4-Hydroxy-2,3,4,5-tetrahydrodipicolinate + NADH + H+ (R04198, EC 1.17.1.8). Catalysed by 4-hydroxy-tetrahydrodipicolinate reductase: dapB (T19A05C_3702). Alternatively: 2,3,4,5-Tetrahydrodipicolinate + NADP+ + H2O <=> (2S,4S)-4-Hydroxy-2,3,4,5-tetrahydrodipicolinate + NADPH + H+ (R04199, EC 1.17.1.8). Catalysed by 4-hydroxy-tetrahydrodipicolinate reductase: dapB.
5. 2,3,4,5-Tetrahydrodipicolinate <=> LL-2,6-Diaminoheptanedioate. Reaction R07613.
6. LL-2,6-Diaminoheptanedioate <=> meso-2,6-Diaminoheptanedioate (R02735, EC 5.1.1.7). Catalysed by diaminopimelate epimerase: dapF (T19A05C_0280).
7. meso-2,6-Diaminoheptanedioate <=> L-Lysine. Reaction R00451.

## Reaction sequence 4 (genes listed for only part of it)
1. Chorismate <=> Anthranilate. Chorismate + Ammonia <=> Anthranilate + Pyruvate + H2O (R00985, EC 4.1.3.27). Catalysed by anthranilate synthase component II: pabA (T19A05C_3153). Alternatively: Chorismate + L-Glutamine <=> Anthranilate + Pyruvate + L-Glutamate (R00986, EC 4.1.3.27). Catalysed by anthranilate synthase component II: pabA.
2. Anthranilate <=> N-(5-Phospho-D-ribosyl)anthranilate. Reaction R01073.
3. N-(5-Phospho-D-ribosyl)anthranilate <=> 1-(2-Carboxyphenylamino)-1-deoxy-D-ribulose 5-phosphate. Reaction R03509.
4. 1-(2-Carboxyphenylamino)-1-deoxy-D-ribulose 5-phosphate <=> Indoleglycerol phosphate. Reaction R03508.
5. Indoleglycerol phosphate <=> L-Tryptophan. L-Serine + Indoleglycerol phosphate <=> L-Tryptophan + D-Glyceraldehyde 3-phosphate + H2O (R02722, EC 4.2.1.20). Catalysed by tryptophan synthase alpha chain: trpA (T19A05C_3161).

## Reaction sequence 5
1. Dimethylallyl diphosphate + Isopentenyl diphosphate <=> Geranyl diphosphate. Dimethylallyl diphosphate + Isopentenyl diphosphate <=> Diphosphate + Geranyl diphosphate (R01658, EC 2.5.1.1). Catalysed by geranylgeranyl diphosphate synthase, type II: T19A05C_1957.
2. Geranyl diphosphate + Isopentenyl diphosphate <=> trans,trans-Farnesyl diphosphate. Geranyl diphosphate + Isopentenyl diphosphate <=> Diphosphate + trans,trans-Farnesyl diphosphate (R02003, EC 2.5.1.10). Catalysed by geranylgeranyl diphosphate synthase, type II: T19A05C_1957.
3. trans,trans-Farnesyl diphosphate + Isopentenyl diphosphate <=> Geranylgeranyl diphosphate. trans,trans-Farnesyl diphosphate + Isopentenyl diphosphate <=> Diphosphate + Geranylgeranyl diphosphate (R02061, EC 2.5.1.29). Catalysed by geranylgeranyl diphosphate synthase, type II: T19A05C_1957.

## Reaction sequence 6 (genes listed for only part of it)
1. 3-Methyl-2-oxobutanoic acid + Acetyl-CoA <=> alpha-Isopropylmalate. Reaction R01213.
2. alpha-Isopropylmalate <=> (2R,3S)-3-Isopropylmalate. alpha-Isopropylmalate <=> 2-Isopropylmaleate + H2O (R03968, EC 4.2.1.33). Catalysed by 3-isopropylmalate/(R)-2-methylmalate dehydratase large subunit: leuC (T19A05C_1037); 3-isopropylmalate/(R)-2-methylmalate dehydratase small subunit: leuD (T19A05C_1036). Then: (2R,3S)-3-Isopropylmalate <=> 2-Isopropylmaleate + H2O (R04001, EC 4.2.1.33). Catalysed by 3-isopropylmalate/(R)-2-methylmalate dehydratase large subunit: leuC; 3-isopropylmalate/(R)-2-methylmalate dehydratase small subunit: leuD.
3. (2R,3S)-3-Isopropylmalate => 4-Methyl-2-oxopentanoate. (2R,3S)-3-Isopropylmalate + NAD+ <=> (2S)-2-Isopropyl-3-oxosuccinate + NADH + H+ (R04426, EC 1.1.1.85). Catalysed by 3-isopropylmalate dehydrogenase: leuB (T19A05C_1035). Then: 4-Methyl-2-oxopentanoate + CO2 <=> (2S)-2-Isopropyl-3-oxosuccinate (R01652). Non-enzymatic.

## Reaction sequence 7 (genes listed for only part of it)
1. D-Glucose 1-phosphate <=> dTDP-glucose. Reaction R02328.
2. dTDP-glucose <=> dTDP-4-oxo-6-deoxy-D-glucose. dTDP-glucose <=> dTDP-4-oxo-6-deoxy-D-glucose + H2O (R06513, EC 4.2.1.46). Catalysed by dTDP-glucose 4,6-dehydratase: rfbB (T19A05C_1399).
3. dTDP-4-oxo-6-deoxy-D-glucose <=> dTDP-4-dehydro-beta-L-rhamnose. Reaction R06514.
4. dTDP-4-dehydro-beta-L-rhamnose <=> dTDP-L-rhamnose. dTDP-L-rhamnose + NADP+ <=> dTDP-4-dehydro-beta-L-rhamnose + NADPH + H+ (R02777, EC 1.1.1.133). Catalysed by dTDP-4-dehydrorhamnose reductase: spsK (T19A05C_1400).

## Reaction sequence 8 (genes listed for only part of it)
1. Pyruvate <=> (S)-2-Acetolactate. Reaction R00226.
2. (S)-2-Acetolactate <=> 3-Hydroxy-3-methyl-2-oxobutanoic acid (R05071, EC 1.1.1.86). Catalysed by ketol-acid reductoisomerase: ilvC (T19A05C_1026).
3. 3-Hydroxy-3-methyl-2-oxobutanoic acid <=> (R)-2,3-Dihydroxy-3-methylbutanoate. (R)-2,3-Dihydroxy-3-methylbutanoate + NADP+ <=> 3-Hydroxy-3-methyl-2-oxobutanoic acid + NADPH + H+ (R04440, EC 1.1.1.86). Catalysed by ketol-acid reductoisomerase: ilvC.
  Alternative to steps 2-3: (S)-2-Acetolactate => (R)-2,3-Dihydroxy-3-methylbutanoate. (R)-2,3-Dihydroxy-3-methylbutanoate + NADP+ <=> (S)-2-Acetolactate + NADPH + H+ (R04439, EC 1.1.1.86). Catalysed by ketol-acid reductoisomerase: ilvC.
4. (R)-2,3-Dihydroxy-3-methylbutanoate <=> 3-Methyl-2-oxobutanoic acid. (R)-2,3-Dihydroxy-3-methylbutanoate <=> 3-Methyl-2-oxobutanoic acid + H2O (R04441, EC 4.2.1.9). Catalysed by dihydroxy-acid dehydratase: ilvD (T19A05C_1029).
5. 3-Methyl-2-oxobutanoic acid <=> L-Valine. Reaction R01214.
6. New starting compound: 2-Oxobutanoate <=> (S)-2-Aceto-2-hydroxybutanoate. Reaction R08648.
7. (S)-2-Aceto-2-hydroxybutanoate <=> (R)-3-Hydroxy-3-methyl-2-oxopentanoate (R05069, EC 1.1.1.86). Catalysed by ketol-acid reductoisomerase: ilvC.
8. (R)-3-Hydroxy-3-methyl-2-oxopentanoate <=> (R)-2,3-Dihydroxy-3-methylpentanoate. (R)-2,3-Dihydroxy-3-methylpentanoate + NADP+ <=> (R)-3-Hydroxy-3-methyl-2-oxopentanoate + NADPH + H+ (R05068, EC 1.1.1.86). Catalysed by ketol-acid reductoisomerase: ilvC.
9. (R)-2,3-Dihydroxy-3-methylpentanoate <=> (S)-3-Methyl-2-oxopentanoic acid. (R)-2,3-Dihydroxy-3-methylpentanoate <=> (S)-3-Methyl-2-oxopentanoic acid + H2O (R05070, EC 4.2.1.9). Catalysed by dihydroxy-acid dehydratase: ilvD.
10. (S)-3-Methyl-2-oxopentanoic acid <=> L-Isoleucine. Reaction R02199.

## Reaction sequence 9 (genes listed for only part of it)
1. Phosphoenolpyruvate + D-Erythrose 4-phosphate <=> 2-Dehydro-3-deoxy-D-arabino-heptonate 7-phosphate. Reaction R01826.
2. 2-Dehydro-3-deoxy-D-arabino-heptonate 7-phosphate <=> 3-Dehydroquinate. 2-Dehydro-3-deoxy-D-arabino-heptonate 7-phosphate <=> 3-Dehydroquinate + Orthophosphate (R03083, EC 4.2.3.4). Catalysed by 3-dehydroquinate synthase: aroB (T19A05C_0790).
3. 3-Dehydroquinate <=> 3-Dehydroshikimate. 3-Dehydroquinate <=> 3-Dehydroshikimate + H2O (R03084, EC 4.2.1.10). Catalysed by 3-dehydroquinate dehydratase II: aroQ (T19A05C_0426).
4. 3-Dehydroshikimate <=> Shikimate. Reaction R02413.
5. Shikimate <=> Shikimate 3-phosphate. ATP + Shikimate <=> ADP + Shikimate 3-phosphate (R02412, EC 2.7.1.71). Catalysed by shikimate kinase: aroK (T19A05C_0458).
6. Shikimate 3-phosphate <=> 5-O-(1-Carboxyvinyl)-3-phosphoshikimate. Phosphoenolpyruvate + Shikimate 3-phosphate <=> Orthophosphate + 5-O-(1-Carboxyvinyl)-3-phosphoshikimate (R03460, EC 2.5.1.19). Catalysed by 3-phosphoshikimate 1-carboxyvinyltransferase: aroA (T19A05C_3010).
7. 5-O-(1-Carboxyvinyl)-3-phosphoshikimate <=> Chorismate. 5-O-(1-Carboxyvinyl)-3-phosphoshikimate <=> Chorismate + Orthophosphate (R01714, EC 4.2.3.5). Catalysed by chorismate synthase: aroC (T19A05C_3392).

## Reaction sequence 10 (genes listed for only part of it)
1. Chorismate <=> Isochorismate. Reaction R01717.
2. Isochorismate <=> 2-Succinyl-5-enolpyruvyl-6-hydroxy-3-cyclohexene-1-carboxylate. Isochorismate + 2-Oxoglutarate <=> 2-Succinyl-5-enolpyruvyl-6-hydroxy-3-cyclohexene-1-carboxylate + CO2 (R08165, EC 2.2.1.9). Catalysed by 2-succinyl-5-enolpyruvyl-6-hydroxy-3-cyclohexene-1-carboxylate synthase: menD (T19A05C_3415).
3. 2-Succinyl-5-enolpyruvyl-6-hydroxy-3-cyclohexene-1-carboxylate <=> (1R,6R)-6-Hydroxy-2-succinylcyclohexa-2,4-diene-1-carboxylate. Reaction R08166.
4. (1R,6R)-6-Hydroxy-2-succinylcyclohexa-2,4-diene-1-carboxylate <=> 2-Succinylbenzoate. 2-Succinylbenzoate + H2O <=> (1R,6R)-6-Hydroxy-2-succinylcyclohexa-2,4-diene-1-carboxylate (R04031, EC 4.2.1.113). Catalysed by o-succinylbenzoate synthase: menC (T19A05C_3557).
5. 2-Succinylbenzoate <=> 2-Succinylbenzoyl-CoA. Reaction R04030.
6. 2-Succinylbenzoyl-CoA <=> 1,4-Dihydroxy-2-naphthoyl-CoA. 2-Succinylbenzoyl-CoA <=> 1,4-Dihydroxy-2-naphthoyl-CoA + H2O (R07263, EC 4.1.3.36). Catalysed by naphthoate synthase: menB (T19A05C_3418).
7. 1,4-Dihydroxy-2-naphthoyl-CoA <=> 1,4-Dihydroxy-2-naphthoate. 1,4-Dihydroxy-2-naphthoyl-CoA + H2O <=> 1,4-Dihydroxy-2-naphthoate + CoA (R07262, EC 3.1.2.28). Catalysed by 1,4-dihydroxy-2-naphthoyl-CoA hydrolase: T19A05C_3457.
8. 1,4-Dihydroxy-2-naphthoate + all-trans-Polyprenyl diphosphate <=> Demethylmenaquinol. all-trans-Polyprenyl diphosphate + 1,4-Dihydroxy-2-naphthoate <=> Demethylmenaquinol + Diphosphate + CO2 (R10757, EC 2.5.1.74). Catalysed by 1,4-dihydroxy-2-naphthoate polyprenyltransferase: menA (T19A05C_3554).
9. Demethylmenaquinol <=> Menaquinol. Reaction R09736.

## Reaction sequence 11 (genes listed for only part of it)
1. L-Valine <=> 3-Methyl-2-oxobutanoic acid. Reaction R01214.
2. 3-Methyl-2-oxobutanoic acid <=> 2-Dehydropantoate. 5,10-Methylenetetrahydrofolate + 3-Methyl-2-oxobutanoic acid + H2O <=> Tetrahydrofolate + 2-Dehydropantoate (R01226, EC 2.1.2.11). Catalysed by 3-methyl-2-oxobutanoate hydroxymethyltransferase: panB (T19A05C_2746).
3. 2-Dehydropantoate <=> (R)-Pantoate. Reaction R02472.
4. New starting compound: L-Aspartate <=> beta-Alanine. L-Aspartate <=> beta-Alanine + CO2 (R00489, EC 4.1.1.11). Catalysed by aspartate 1-decarboxylase: panD (T19A05C_2145).
5. (R)-Pantoate + beta-Alanine <=> Pantothenate. ATP + (R)-Pantoate + beta-Alanine <=> AMP + Diphosphate + Pantothenate (R02473, EC 6.3.2.1). Catalysed by pantoate--beta-alanine ligase: panC (T19A05C_2146).

## Reaction sequence 12 (genes listed for only part of it)
1. L-Aspartate <=> 4-Phospho-L-aspartate. Reaction R00480.
2. 4-Phospho-L-aspartate <=> L-Aspartate 4-semialdehyde. Reaction R02291 (asd), as in step 2 of reaction sequence 3.
3. L-Aspartate 4-semialdehyde <=> L-Homoserine. Reaction R01773 or R01775.
4. L-Homoserine <=> O-Phospho-L-homoserine. ATP + L-Homoserine <=> ADP + O-Phospho-L-homoserine (R01771, EC 2.7.1.39). Catalysed by homoserine kinase: thrB (T19A05C_0875).
5. O-Phospho-L-homoserine <=> L-Threonine. O-Phospho-L-homoserine + H2O <=> L-Threonine + Orthophosphate (R01466, EC 4.2.3.1). Catalysed by threonine synthase: thrC (T19A05C_0876).

## Reaction sequence 13 (genes listed for only part of it)
1. Ammonia <=> L-Glutamine. ATP + L-Glutamate + Ammonia <=> ADP + Orthophosphate + L-Glutamine (R00253, EC 6.3.1.2). Catalysed by glutamine synthetase: glnA (T19A05C_2159), glnII (T19A05C_2160).
2. L-Glutamine <=> Carbamoyl phosphate. 2 ATP + L-Glutamine + HCO3- + H2O <=> 2 ADP + Orthophosphate + L-Glutamate + Carbamoyl phosphate (R00575, EC 6.3.5.5). Catalysed by carbamoyl-phosphate synthase large subunit: carB (T19A05C_1101); carbamoyl-phosphate synthase small subunit: carA (T19A05C_3349).
3. Carbamoyl phosphate <=> L-Citrulline. Reaction R01398.
4. L-Citrulline <=> N-(L-Arginino)succinate. Reaction R01954.
5. N-(L-Arginino)succinate <=> L-Arginine. N-(L-Arginino)succinate <=> Fumarate + L-Arginine (R01086, EC 4.3.2.1). Catalysed by argininosuccinate lyase: argH (T19A05C_0326).
6. L-Arginine <=> CO2 + Ammonia. Reaction R13308.

## Further reactions
  3-Oxo-OPC8-CoA <=> OPC6-CoA. OPC6-CoA + Acetyl-CoA <=> CoA + 3-Oxo-OPC8-CoA (R07891, EC 2.3.1.16). Catalysed by acetyl-CoA acyltransferase: fadA (T19A05C_1357).
  3-Oxo-OPC6-CoA <=> OPC4-CoA. OPC4-CoA + Acetyl-CoA <=> CoA + 3-Oxo-OPC6-CoA (R07895, EC 2.3.1.16). Catalysed by acetyl-CoA acyltransferase: fadA.
  3-Oxo-OPC4-CoA <=> (+)-7-Isojasmonic acid CoA. (+)-7-Isojasmonic acid CoA + Acetyl-CoA <=> CoA + 3-Oxo-OPC4-CoA (R07899, EC 2.3.1.16). Catalysed by acetyl-CoA acyltransferase: fadA.
  15-cis-Phytoene <=> all-trans-Phytofluene. 15-cis-Phytoene + Acceptor <=> all-trans-Phytofluene + Reduced acceptor (R09692, EC 1.3.99.28, 1.3.99.29, 1.3.99.31). Catalysed by phytoene desaturase: crtD (T19A05C_0319).
  all-trans-Phytofluene <=> all-trans-zeta-Carotene. all-trans-Phytofluene + Acceptor <=> all-trans-zeta-Carotene + Reduced acceptor (R04787, EC 1.3.99.28, 1.3.99.29, 1.3.99.31). Catalysed by phytoene desaturase: crtD.
  all-trans-zeta-Carotene <=> all-trans-Neurosporene. all-trans-zeta-Carotene + Reduced acceptor + Oxygen <=> all-trans-Neurosporene + 2 H2O + Acceptor (R04798, EC 1.3.99.26, 1.3.99.28, 1.3.99.31). Catalysed by phytoene desaturase: crtD.
  all-trans-Neurosporene <=> Lycopene. all-trans-Neurosporene + Reduced acceptor + Oxygen <=> Lycopene + Acceptor + 2 H2O (R04800, EC 1.3.99.26, 1.3.99.31). Catalysed by phytoene desaturase: crtD.
  Acetyl-CoA <=> Acetoacetyl-CoA. 2 Acetyl-CoA <=> CoA + Acetoacetyl-CoA (R00238, EC 2.3.1.16). Catalysed by acetyl-CoA acyltransferase: fadA.
  Isopentenyl diphosphate <=> Dimethylallyl diphosphate (R01123, EC 5.3.3.2). Catalysed by isopentenyl-diphosphate Delta-isomerase: idi (T19A05C_0020).
  Glycine <=> L-Serine. 5,10-Methylenetetrahydrofolate + Glycine + H2O <=> Tetrahydrofolate + L-Serine (R00945, EC 2.1.2.1). Catalysed by glycine hydroxymethyltransferase: glyA (T19A05C_0787).
  Glycine <=> Ammonia. Glycine + Tetrahydrofolate + NAD+ <=> 5,10-Methylenetetrahydrofolate + Ammonia + CO2 + NADH + H+ (R01221, EC 1.4.1.27). Catalysed by dihydrolipoyl dehydrogenase: lpdA (T19A05C_0227), odhL (T19A05C_3090); glycine cleavage system T protein (aminomethyltransferase): gcvT (T19A05C_0778); glycine cleavage system H protein: gcvH (T19A05C_2601).

This pathway is Biosynthesis of secondary metabolites - Tenacibaculum platacis.
KEGG pathway tplt01110
Class: Pathway map
